modelSCE_BGL (edkerk/pcSecYeastSpecies): Transport (part 26 of 40)
Organism: Saccharomyces cerevisiae S288C
9744 reactions and 290 genes.
The model file names no subsystems; reactions are grouped by the subsystem or pathway that their identifiers have in BiGG, VMH, KEGG or MetaCyc, so a group may be only a fragment of its pathway.

6281. r_1168_2_fwd_complex_formation
   YLL015W_folding [vacuolar membrane] -> r_1168_2_fwd_complex [cytoplasm]

6282. r_1168_2_rvs_complex_formation
   YLL015W_folding [vacuolar membrane] -> r_1168_2_rvs_complex [cytoplasm]

6283. YLL028W_Post_translation_PSTA_sec_BIP_NEFS_complex
   15 H2O [cytoplasm] + 15 ATP [cytoplasm] + YLL028W_translocate_3 [cytoplasm] -> 15 H+ [cytoplasm] + 15 phosphate [cytoplasm] + 15 ADP [cytoplasm] + YLL028W [endoplasmic reticulum]

6284. YLL028W_Survaliancecplx formation of misfoled protein_Yos9p_Hrd1p_Hrd3p
   8 Ubiquitin_for_Transfer [cytoplasm] + YLL028W_misf_G5 [endoplasmic reticulum] -> 8 Ubiquitin [cytoplasm] + YLL028W_misf_G6 [cytoplasm]

6285. YLL028W_COPII_common_ERGLA_Sec12p_Sar1p_Sec23p_Sec24p_Erv29p COPII formation
   YLL028W_COP_coated [endoplasmic reticulum] -> YLL028W_COP_coated [cytoplasm]

6286. YLL028W_COPII_common_ERGLA_Ypt1p_Uso1p_bug1p_Bet3p_Bet5p_Trs20p_Trs23p_Trs31p_Trs33p COPII fusion
   H2O [cytoplasm] + GTP [cytoplasm] + YLL028W_COP_coated [cytoplasm] -> H+ [cytoplasm] + phosphate [cytoplasm] + GDP [cytoplasm] + YLL028W [Golgi]

6287. YLL028W mature LDSV Arf1p Sec3p Sec5p Sec6p Sec8p Sec10p Sec15p Exo70p Exo84p Sec4p Chc1p Clc1p
   H2O [cytoplasm] + GTP [cytoplasm] + YLL028W_mature [Golgi] -> H+ [cytoplasm] + phosphate [cytoplasm] + GDP [cytoplasm] + YLL028W_folding [cell envelope]

6288. r_1251_1_fwd_complex_formation
   YLL028W_folding [cell envelope] -> r_1251_1_fwd_complex [cytoplasm]

6289. r_1251_1_rvs_complex_formation
   YLL028W_folding [cell envelope] -> r_1251_1_rvs_complex [cytoplasm]

6290. r_1252_1_fwd_complex_formation
   YLL028W_folding [cell envelope] -> r_1252_1_fwd_complex [cytoplasm]

6291. r_1252_1_rvs_complex_formation
   YLL028W_folding [cell envelope] -> r_1252_1_rvs_complex [cytoplasm]

6292. r_1260_4_fwd_complex_formation
   YLL028W_folding [cell envelope] -> r_1260_4_fwd_complex [cytoplasm]

6293. r_1260_4_rvs_complex_formation
   YLL028W_folding [cell envelope] -> r_1260_4_rvs_complex [cytoplasm]

6294. r_1261_1_fwd_complex_formation
   YLL028W_folding [cell envelope] -> r_1261_1_fwd_complex [cytoplasm]

6295. r_1261_1_rvs_complex_formation
   YLL028W_folding [cell envelope] -> r_1261_1_rvs_complex [cytoplasm]

6296. r_1262_2_fwd_complex_formation
   YLL028W_folding [cell envelope] -> r_1262_2_fwd_complex [cytoplasm]

6297. r_1262_2_rvs_complex_formation
   YLL028W_folding [cell envelope] -> r_1262_2_rvs_complex [cytoplasm]

6298. r_1263_2_fwd_complex_formation
   YLL028W_folding [cell envelope] -> r_1263_2_fwd_complex [cytoplasm]

6299. r_1263_2_rvs_complex_formation
   YLL028W_folding [cell envelope] -> r_1263_2_rvs_complex [cytoplasm]

6300. YLL031C_Post_translation_PSTB_sec_Get1_Get2_complex
   YLL031C_translocate_2 [cytoplasm] -> YLL031C [endoplasmic reticulum]

6301. YLL031C_GPI_removes the acyl chain from the inositol_Bst1p
   YLL031C_GPI_G1 [endoplasmic reticulum] -> palmitate [endoplasmic reticulum membrane] + YLL031C_GPI_G2 [endoplasmic reticulum]

6302. YLL031C GPI G6 M9 ERADM sec Sbh1p Sss1p Ssh1p Cdc48p Ubx2p Ufd1p Npl4p complex
   8 Ubiquitin_for_Transfer [cytoplasm] + YLL031C_GPI_G6_M9_misf_G5 [endoplasmic reticulum] -> 8 Ubiquitin [cytoplasm] + YLL031C_GPI_G6_M9_misf_G6 [cytoplasm]

6303. YLL031C GPI G6 M9 ERAD sec Dsk2p Rad23p Png1p Uba1p complex
   YLL031C_GPI_G6_M9_misf_G6 [cytoplasm] -> 20 N-acetyl-alpha-D-glucosamine 1-phosphate [cytoplasm] + 70 D-mannose [endoplasmic reticulum] + YLL031C_misfolding [cytoplasm]

6304. YLL031C_GPI_G6_M8_COPII_GPI_ERGLB_Sec13p_Sec31p_Sec16p_Sed4p_Sec5p_Sec17p COPII formation
   YLL031C_GPI_G6_M8_GPI_G1_COP [endoplasmic reticulum] -> YLL031C_GPI_G6_M8_GPI_G2_COP [cytoplasm]

6305. YLL031C_GPI_G6_M8_COPII_GPI_ERGLB_Ypt1p_Uso1p_bug1p_Bet3p_Bet5p_Trs20p_Trs23p_Trs31p_Trs33p COPII fusion
   H2O [cytoplasm] + GTP [cytoplasm] + YLL031C_GPI_G6_M8_GPI_G2_COP [cytoplasm] -> H+ [cytoplasm] + phosphate [cytoplasm] + GDP [cytoplasm] + YLL031C_GPI_G6_M8 [Golgi]

6306. YLL031C GPI G6 M8 GNG G4 mature GLER COPI formation Arf1p Gea1p Gea2p Rer1p Erd2p Cop1p Sec26p Sec27p Sec21p Ret2p Sec28p Ret3p
   2 H2O [cytoplasm] + 2 GTP [cytoplasm] + YLL031C_GPI_G6_M8_GNG_G4_mature [Golgi] -> 2 H+ [cytoplasm] + 2 phosphate [cytoplasm] + 2 GDP [cytoplasm] + YLL031C_GPI_G6_M8_GNG_G4_mature_COPI_G1 [cytoplasm]

6307. YLL031C GPI G6 M8 GNG G4 mature GLER COPI uncoating and fission Rer1p Ret2p Cop1p Sec27p Sec21p Bet1p
   YLL031C_GPI_G6_M8_GNG_G4_mature_COPI_G1 [cytoplasm] -> YLL031C_mature [endoplasmic reticulum]

6308. YLL031C_GPI_G6_M8_GNG_G4_mature_GLER3_final demand
   YLL031C_mature [endoplasmic reticulum] -> YLL031C_folding [endoplasmic reticulum membrane]

6309. r_0523_2_fwd_complex_formation
   YLL031C_folding [endoplasmic reticulum membrane] -> r_0523_2_fwd_complex [cytoplasm]

6310. r_0523_2_rvs_complex_formation
   YLL031C_folding [endoplasmic reticulum membrane] -> r_0523_2_rvs_complex [cytoplasm]

6311. r_4709_1_complex_formation
   YLL031C_folding [endoplasmic reticulum membrane] -> r_4709_1_complex [cytoplasm]

6312. Importing YLL041C into m
   YLL041C_peptide [cytoplasm] -> YLL041C_peptide [mitochondrion]

6313. export YLL041C subunit from m
   YLL041C_subunit [mitochondrion] -> YLL041C_subunit [cytoplasm]

6314. YLL043W_Post_translation_PSTA_sec_BIP_NEFS_complex
   17 H2O [cytoplasm] + 17 ATP [cytoplasm] + YLL043W_translocate_3 [cytoplasm] -> 17 H+ [cytoplasm] + 17 phosphate [cytoplasm] + 17 ADP [cytoplasm] + YLL043W [endoplasmic reticulum]

6315. YLL043W_Survaliancecplx formation of misfoled protein_Yos9p_Hrd1p_Hrd3p
   8 Ubiquitin_for_Transfer [cytoplasm] + YLL043W_misf_G5 [endoplasmic reticulum] -> 8 Ubiquitin [cytoplasm] + YLL043W_misf_G6 [cytoplasm]

6316. YLL043W_COPII_common_ERGLA_Sec12p_Sar1p_Sec23p_Sec24p_Erv29p COPII formation
   YLL043W_COP_coated [endoplasmic reticulum] -> YLL043W_COP_coated [cytoplasm]

6317. YLL043W_COPII_common_ERGLA_Ypt1p_Uso1p_bug1p_Bet3p_Bet5p_Trs20p_Trs23p_Trs31p_Trs33p COPII fusion
   H2O [cytoplasm] + GTP [cytoplasm] + YLL043W_COP_coated [cytoplasm] -> H+ [cytoplasm] + phosphate [cytoplasm] + GDP [cytoplasm] + YLL043W [Golgi]

6318. YLL043W mature LDSV Arf1p Sec3p Sec5p Sec6p Sec8p Sec10p Sec15p Exo70p Exo84p Sec4p Chc1p Clc1p
   H2O [cytoplasm] + GTP [cytoplasm] + YLL043W_mature [Golgi] -> H+ [cytoplasm] + phosphate [cytoplasm] + GDP [cytoplasm] + YLL043W_folding [cell envelope]

6319. r_1172_2_complex_formation
   YLL043W_folding [cell envelope] -> r_1172_2_complex [cytoplasm]

6320. r_2105_2_fwd_complex_formation
   YLL043W_folding [cell envelope] -> r_2105_2_fwd_complex [cytoplasm]

6321. r_2105_2_rvs_complex_formation
   YLL043W_folding [cell envelope] -> r_2105_2_rvs_complex [cytoplasm]

6322. YLL048C_Post_translation_PSTA_sec_BIP_NEFS_complex
   42 H2O [cytoplasm] + 42 ATP [cytoplasm] + YLL048C_translocate_3 [cytoplasm] -> 42 H+ [cytoplasm] + 42 phosphate [cytoplasm] + 42 ADP [cytoplasm] + YLL048C [endoplasmic reticulum]

6323. YLL048C_M9_Survaliancecplx formation of misfoled protein_Yos9p_Hrd1p_Hrd3p
   8 Ubiquitin_for_Transfer [cytoplasm] + YLL048C_M9_misf_G5 [endoplasmic reticulum] -> 8 Ubiquitin [cytoplasm] + YLL048C_M9_misf_G6 [cytoplasm]

6324. YLL048C M9 ERAD sec Dsk2p Rad23p Png1p Uba1p complex
   YLL048C_M9_misf_G6 [cytoplasm] -> 4 N-acetyl-alpha-D-glucosamine 1-phosphate [cytoplasm] + 14 D-mannose [endoplasmic reticulum] + YLL048C_misfolding [cytoplasm]

6325. YLL048C_M8_COPII_common_ERGLA_Sec12p_Sar1p_Sec23p_Sec24p_Erv29p COPII formation
   YLL048C_M8_COP_coated [endoplasmic reticulum] -> YLL048C_M8_COP_coated [cytoplasm]

6326. YLL048C_M8_COPII_common_ERGLA_Ypt1p_Uso1p_bug1p_Bet3p_Bet5p_Trs20p_Trs23p_Trs31p_Trs33p COPII fusion
   H2O [cytoplasm] + GTP [cytoplasm] + YLL048C_M8_COP_coated [cytoplasm] -> H+ [cytoplasm] + phosphate [cytoplasm] + GDP [cytoplasm] + YLL048C_M8 [Golgi]

6327. YLL048C M8 GNG G4 mature CPYI Gga1p Gga2p Arf1p Apl4p Apl2p Apm1p Aps1p Chc1p Clc1p Pep12p Vps45p Vps5p Swa2p
   4 H2O [cytoplasm] + 4 GTP [cytoplasm] + YLL048C_M8_GNG_G4_mature [Golgi] -> 4 H+ [cytoplasm] + 4 phosphate [cytoplasm] + 4 GDP [cytoplasm] + YLL048C_M8_GNG_G4_mature_CPY_G1 [vacuole]

6328. YLL048C M8 GNG G4 mature CPYII Vps4p Vps27p Apl6p Aps3p Apm3p Apl5p Vam3p
   H2O [cytoplasm] + ATP [cytoplasm] + YLL048C_M8_GNG_G4_mature_CPY_G1 [vacuole] -> H+ [cytoplasm] + phosphate [cytoplasm] + ADP [cytoplasm] + YLL048C_folding [vacuole]

6329. r_1028_complex_formation
   YLL048C_folding [vacuole] -> r_1028_complex [cytoplasm]

6330. YLL051C Signal peptidase
   H2O [cytoplasm] + YLL051C_translocate_3 [cytoplasm] -> YLL051C [endoplasmic reticulum] + YLL051C_sp [endoplasmic reticulum]

6331. YLL051C_export sp to cytosol
   YLL051C_sp [endoplasmic reticulum] -> YLL051C_sp [cytoplasm]

6332. YLL051C_M9_Survaliancecplx formation of misfoled protein_Yos9p_Hrd1p_Hrd3p
   8 Ubiquitin_for_Transfer [cytoplasm] + YLL051C_M9_misf_G5 [endoplasmic reticulum] -> 8 Ubiquitin [cytoplasm] + YLL051C_M9_misf_G6 [cytoplasm]

6333. YLL051C M9 ERAD sec Dsk2p Rad23p Png1p Uba1p complex
   YLL051C_M9_misf_G6 [cytoplasm] -> 6 N-acetyl-alpha-D-glucosamine 1-phosphate [cytoplasm] + 21 D-mannose [endoplasmic reticulum] + YLL051C_misfolding [cytoplasm]

6334. YLL051C_M8_COPII_common_ERGLA_Sec12p_Sar1p_Sec23p_Sec24p_Erv29p COPII formation
   YLL051C_M8_COP_coated [endoplasmic reticulum] -> YLL051C_M8_COP_coated [cytoplasm]

6335. YLL051C_M8_COPII_common_ERGLA_Ypt1p_Uso1p_bug1p_Bet3p_Bet5p_Trs20p_Trs23p_Trs31p_Trs33p COPII fusion
   H2O [cytoplasm] + GTP [cytoplasm] + YLL051C_M8_COP_coated [cytoplasm] -> H+ [cytoplasm] + phosphate [cytoplasm] + GDP [cytoplasm] + YLL051C_M8 [Golgi]

6336. YLL051C M8 GNG G4 mature LDSV Arf1p Sec3p Sec5p Sec6p Sec8p Sec10p Sec15p Exo70p Exo84p Sec4p Chc1p Clc1p
   H2O [cytoplasm] + GTP [cytoplasm] + YLL051C_M8_GNG_G4_mature [Golgi] -> H+ [cytoplasm] + phosphate [cytoplasm] + GDP [cytoplasm] + YLL051C_folding [cell envelope]

6337. r_4276_fwd_complex_formation
   YLL051C_folding [cell envelope] -> r_4276_fwd_complex [cytoplasm]

6338. r_4276_rvs_complex_formation
   YLL051C_folding [cell envelope] -> r_4276_rvs_complex [cytoplasm]

6339. YLL052C_Post_translation_PSTA_sec_BIP_NEFS_complex
   4 H2O [cytoplasm] + 4 ATP [cytoplasm] + YLL052C_translocate_3 [cytoplasm] -> 4 H+ [cytoplasm] + 4 phosphate [cytoplasm] + 4 ADP [cytoplasm] + YLL052C [endoplasmic reticulum]

6340. YLL052C_ERADM_sec_Sbh1p_Sss1p_Ssh1p_Cdc48p_Ubx2p_Ufd1p_Npl4p_complex
   8 Ubiquitin_for_Transfer [cytoplasm] + YLL052C_misf_G5 [endoplasmic reticulum] -> 8 Ubiquitin [cytoplasm] + YLL052C_misf_G6 [cytoplasm]

6341. YLL052C_COPII_common_ERGLA_Sec12p_Sar1p_Sec23p_Sec24p_Erv29p COPII formation
   YLL052C_COP_coated [endoplasmic reticulum] -> YLL052C_COP_coated [cytoplasm]

6342. YLL052C_COPII_common_ERGLA_Ypt1p_Uso1p_bug1p_Bet3p_Bet5p_Trs20p_Trs23p_Trs31p_Trs33p COPII fusion
   H2O [cytoplasm] + GTP [cytoplasm] + YLL052C_COP_coated [cytoplasm] -> H+ [cytoplasm] + phosphate [cytoplasm] + GDP [cytoplasm] + YLL052C [Golgi]

6343. YLL052C mature GLER COPI formation Arf1p Gea1p Gea2p Rer1p Erd2p Cop1p Sec26p Sec27p Sec21p Ret2p Sec28p Ret3p
   2 H2O [cytoplasm] + 2 GTP [cytoplasm] + YLL052C_mature [Golgi] -> 2 H+ [cytoplasm] + 2 phosphate [cytoplasm] + 2 GDP [cytoplasm] + YLL052C_mature_COPI_G1 [cytoplasm]

6344. YLL052C mature GLER COPI uncoating and fission Rer1p Ret2p Cop1p Sec27p Sec21p Bet1p
   YLL052C_mature_COPI_G1 [cytoplasm] -> YLL052C_mature [endoplasmic reticulum]

6345. YLL052C_mature_GLER3_final demand
   YLL052C_mature [endoplasmic reticulum] -> YLL052C_folding [endoplasmic reticulum membrane]

6346. r_1277_1_fwd_complex_formation
   YLL052C_folding [endoplasmic reticulum membrane] -> r_1277_1_fwd_complex [cytoplasm]

6347. r_1277_1_rvs_complex_formation
   YLL052C_folding [endoplasmic reticulum membrane] -> r_1277_1_rvs_complex [cytoplasm]

6348. r_2094_1_fwd_complex_formation
   YLL052C_folding [endoplasmic reticulum membrane] -> r_2094_1_fwd_complex [cytoplasm]

6349. r_2094_1_rvs_complex_formation
   YLL052C_folding [endoplasmic reticulum membrane] -> r_2094_1_rvs_complex [cytoplasm]

6350. r_3526_1_fwd_complex_formation
   YLL052C_folding [endoplasmic reticulum membrane] -> r_3526_1_fwd_complex [cytoplasm]

6351. r_3526_1_rvs_complex_formation
   YLL052C_folding [endoplasmic reticulum membrane] -> r_3526_1_rvs_complex [cytoplasm]

6352. r_3604_1_fwd_complex_formation
   YLL052C_folding [endoplasmic reticulum membrane] -> r_3604_1_fwd_complex [cytoplasm]

6353. r_3604_1_rvs_complex_formation
   YLL052C_folding [endoplasmic reticulum membrane] -> r_3604_1_rvs_complex [cytoplasm]

6354. YLL053C Signal peptidase
   H2O [cytoplasm] + YLL053C_translocate_3 [cytoplasm] -> YLL053C [endoplasmic reticulum] + YLL053C_sp [endoplasmic reticulum]

6355. YLL053C_export sp to cytosol
   YLL053C_sp [endoplasmic reticulum] -> YLL053C_sp [cytoplasm]

6356. YLL053C_Survaliancecplx formation of misfoled protein_Yos9p_Hrd1p_Hrd3p
   8 Ubiquitin_for_Transfer [cytoplasm] + YLL053C_misf_G5 [endoplasmic reticulum] -> 8 Ubiquitin [cytoplasm] + YLL053C_misf_G6 [cytoplasm]

6357. YLL053C_COPII_common_ERGLA_Sec12p_Sar1p_Sec23p_Sec24p_Erv29p COPII formation
   YLL053C_COP_coated [endoplasmic reticulum] -> YLL053C_COP_coated [cytoplasm]

6358. YLL053C_COPII_common_ERGLA_Ypt1p_Uso1p_bug1p_Bet3p_Bet5p_Trs20p_Trs23p_Trs31p_Trs33p COPII fusion
   H2O [cytoplasm] + GTP [cytoplasm] + YLL053C_COP_coated [cytoplasm] -> H+ [cytoplasm] + phosphate [cytoplasm] + GDP [cytoplasm] + YLL053C [Golgi]

6359. YLL053C mature LDSV Arf1p Sec3p Sec5p Sec6p Sec8p Sec10p Sec15p Exo70p Exo84p Sec4p Chc1p Clc1p
   H2O [cytoplasm] + GTP [cytoplasm] + YLL053C_mature [Golgi] -> H+ [cytoplasm] + phosphate [cytoplasm] + GDP [cytoplasm] + YLL053C_folding [cell envelope]

6360. r_3604_2_fwd_complex_formation
   YLL053C_folding [cell envelope] -> r_3604_2_fwd_complex [cytoplasm]

6361. r_3604_2_rvs_complex_formation
   YLL053C_folding [cell envelope] -> r_3604_2_rvs_complex [cytoplasm]

6362. Importing YLL060C into m
   YLL060C_peptide [cytoplasm] -> YLL060C_peptide [mitochondrion]

6363. export YLL060C subunit from m
   YLL060C_subunit [mitochondrion] -> YLL060C_subunit [cytoplasm]

6364. YLL061W_Post_translation_PSTA_sec_BIP_NEFS_complex
   15 H2O [cytoplasm] + 15 ATP [cytoplasm] + YLL061W_translocate_3 [cytoplasm] -> 15 H+ [cytoplasm] + 15 phosphate [cytoplasm] + 15 ADP [cytoplasm] + YLL061W [endoplasmic reticulum]

6365. YLL061W_Survaliancecplx formation of misfoled protein_Yos9p_Hrd1p_Hrd3p
   8 Ubiquitin_for_Transfer [cytoplasm] + YLL061W_misf_G5 [endoplasmic reticulum] -> 8 Ubiquitin [cytoplasm] + YLL061W_misf_G6 [cytoplasm]

6366. YLL061W_COPII_common_ERGLA_Sec12p_Sar1p_Sec23p_Sec24p_Erv29p COPII formation
   YLL061W_COP_coated [endoplasmic reticulum] -> YLL061W_COP_coated [cytoplasm]

6367. YLL061W_COPII_common_ERGLA_Ypt1p_Uso1p_bug1p_Bet3p_Bet5p_Trs20p_Trs23p_Trs31p_Trs33p COPII fusion
   H2O [cytoplasm] + GTP [cytoplasm] + YLL061W_COP_coated [cytoplasm] -> H+ [cytoplasm] + phosphate [cytoplasm] + GDP [cytoplasm] + YLL061W [Golgi]

6368. YLL061W mature LDSV Arf1p Sec3p Sec5p Sec6p Sec8p Sec10p Sec15p Exo70p Exo84p Sec4p Chc1p Clc1p
   H2O [cytoplasm] + GTP [cytoplasm] + YLL061W_mature [Golgi] -> H+ [cytoplasm] + phosphate [cytoplasm] + GDP [cytoplasm] + YLL061W_folding [cell envelope]

6369. r_1257_complex_formation
   YLL061W_folding [cell envelope] -> r_1257_complex [cytoplasm]

6370. YLR020C Signal peptidase
   H2O [cytoplasm] + YLR020C_translocate_3 [cytoplasm] -> YLR020C [endoplasmic reticulum] + YLR020C_sp [endoplasmic reticulum]

6371. YLR020C_export sp to cytosol
   YLR020C_sp [endoplasmic reticulum] -> YLR020C_sp [cytoplasm]

6372. YLR020C_Survaliancecplx formation of misfoled protein_Yos9p_Hrd1p_Hrd3p
   8 Ubiquitin_for_Transfer [cytoplasm] + YLR020C_misf_G5 [endoplasmic reticulum] -> 8 Ubiquitin [cytoplasm] + YLR020C_misf_G6 [cytoplasm]

6373. YLR020C_COPII_common_ERGLA_Sec12p_Sar1p_Sec23p_Sec24p_Erv29p COPII formation
   YLR020C_COP_coated [endoplasmic reticulum] -> YLR020C_COP_coated [cytoplasm]

6374. YLR020C_COPII_common_ERGLA_Ypt1p_Uso1p_bug1p_Bet3p_Bet5p_Trs20p_Trs23p_Trs31p_Trs33p COPII fusion
   H2O [cytoplasm] + GTP [cytoplasm] + YLR020C_COP_coated [cytoplasm] -> H+ [cytoplasm] + phosphate [cytoplasm] + GDP [cytoplasm] + YLR020C [Golgi]

6375. YLR020C mature LDSV Arf1p Sec3p Sec5p Sec6p Sec8p Sec10p Sec15p Exo70p Exo84p Sec4p Chc1p Clc1p
   H2O [cytoplasm] + GTP [cytoplasm] + YLR020C_mature [Golgi] -> H+ [cytoplasm] + phosphate [cytoplasm] + GDP [cytoplasm] + YLR020C_folding [cell envelope]

6376. r_3262_complex_formation
   YLR020C_folding [cell envelope] -> r_3262_complex [cytoplasm]

6377. r_3263_complex_formation
   YLR020C_folding [cell envelope] -> r_3263_complex [cytoplasm]

6378. YLR038C_Post_translation_PSTA_sec_BIP_NEFS_complex
   2 H2O [cytoplasm] + 2 ATP [cytoplasm] + YLR038C_translocate_3 [cytoplasm] -> 2 H+ [cytoplasm] + 2 phosphate [cytoplasm] + 2 ADP [cytoplasm] + YLR038C [endoplasmic reticulum]

6379. YLR038C_DSB_Survaliancecplx formation of misfoled protein_Yos9p_Hrd1p_Hrd3p
   8 Ubiquitin_for_Transfer [cytoplasm] + YLR038C_DSB_misf_G5 [endoplasmic reticulum] -> 8 Ubiquitin [cytoplasm] + YLR038C_DSB_misf_G6 [cytoplasm]

6380. YLR038C_DSB_COPII_common_ERGLA_Sec12p_Sar1p_Sec23p_Sec24p_Erv29p COPII formation
   YLR038C_DSB_COP_coated [endoplasmic reticulum] -> YLR038C_DSB_COP_coated [cytoplasm]

6381. YLR038C_DSB_COPII_common_ERGLA_Ypt1p_Uso1p_bug1p_Bet3p_Bet5p_Trs20p_Trs23p_Trs31p_Trs33p COPII fusion
   H2O [cytoplasm] + GTP [cytoplasm] + YLR038C_DSB_COP_coated [cytoplasm] -> H+ [cytoplasm] + phosphate [cytoplasm] + GDP [cytoplasm] + YLR038C_DSB [Golgi]

6382. YLR038C DSB mature transportFromGolgiToOthercompartment
   YLR038C_DSB_mature [Golgi] -> YLR038C_folding [mitochondrion]

6383. YLR043C_Post_translation_PSTA_sec_BIP_NEFS_complex
   3 H2O [cytoplasm] + 3 ATP [cytoplasm] + YLR043C_translocate_3 [cytoplasm] -> 3 H+ [cytoplasm] + 3 phosphate [cytoplasm] + 3 ADP [cytoplasm] + YLR043C [endoplasmic reticulum]

6384. YLR043C_DSB_Survaliancecplx formation of misfoled protein_Yos9p_Hrd1p_Hrd3p
   8 Ubiquitin_for_Transfer [cytoplasm] + YLR043C_DSB_misf_G5 [endoplasmic reticulum] -> 8 Ubiquitin [cytoplasm] + YLR043C_DSB_misf_G6 [cytoplasm]

6385. YLR043C_DSB_COPII_common_ERGLA_Sec12p_Sar1p_Sec23p_Sec24p_Erv29p COPII formation
   YLR043C_DSB_COP_coated [endoplasmic reticulum] -> YLR043C_DSB_COP_coated [cytoplasm]

6386. YLR043C_DSB_COPII_common_ERGLA_Ypt1p_Uso1p_bug1p_Bet3p_Bet5p_Trs20p_Trs23p_Trs31p_Trs33p COPII fusion
   H2O [cytoplasm] + GTP [cytoplasm] + YLR043C_DSB_COP_coated [cytoplasm] -> H+ [cytoplasm] + phosphate [cytoplasm] + GDP [cytoplasm] + YLR043C_DSB [Golgi]

6387. YLR043C DSB mature transportFromGolgiToOthercompartment
   YLR043C_DSB_mature [Golgi] -> YLR043C_folding [Golgi membrane]

6388. r_0552_2_complex_formation
   YLR043C_folding [Golgi membrane] + 2 YLR109W_folding [cytoplasm] -> r_0552_2_complex [cytoplasm]

6389. r_0883_2_complex_formation
   YLR043C_folding [Golgi membrane] + 2 YPR167C_folding [cytoplasm] -> r_0883_2_complex [cytoplasm]

6390. YLR047C_Post_translation_PSTA_sec_BIP_NEFS_complex
   17 H2O [cytoplasm] + 17 ATP [cytoplasm] + YLR047C_translocate_3 [cytoplasm] -> 17 H+ [cytoplasm] + 17 phosphate [cytoplasm] + 17 ADP [cytoplasm] + YLR047C [endoplasmic reticulum]

6391. YLR047C_M9_Survaliancecplx formation of misfoled protein_Yos9p_Hrd1p_Hrd3p
   8 Ubiquitin_for_Transfer [cytoplasm] + YLR047C_M9_misf_G5 [endoplasmic reticulum] -> 8 Ubiquitin [cytoplasm] + YLR047C_M9_misf_G6 [cytoplasm]

6392. YLR047C M9 ERAD sec Dsk2p Rad23p Png1p Uba1p complex
   YLR047C_M9_misf_G6 [cytoplasm] -> 6 N-acetyl-alpha-D-glucosamine 1-phosphate [cytoplasm] + 21 D-mannose [endoplasmic reticulum] + YLR047C_misfolding [cytoplasm]

6393. YLR047C_M8_COPII_common_ERGLA_Sec12p_Sar1p_Sec23p_Sec24p_Erv29p COPII formation
   YLR047C_M8_COP_coated [endoplasmic reticulum] -> YLR047C_M8_COP_coated [cytoplasm]

6394. YLR047C_M8_COPII_common_ERGLA_Ypt1p_Uso1p_bug1p_Bet3p_Bet5p_Trs20p_Trs23p_Trs31p_Trs33p COPII fusion
   H2O [cytoplasm] + GTP [cytoplasm] + YLR047C_M8_COP_coated [cytoplasm] -> H+ [cytoplasm] + phosphate [cytoplasm] + GDP [cytoplasm] + YLR047C_M8 [Golgi]

6395. YLR047C M8 GNG G4 mature CPYI Gga1p Gga2p Arf1p Apl4p Apl2p Apm1p Aps1p Chc1p Clc1p Pep12p Vps45p Vps5p Swa2p
   4 H2O [cytoplasm] + 4 GTP [cytoplasm] + YLR047C_M8_GNG_G4_mature [Golgi] -> 4 H+ [cytoplasm] + 4 phosphate [cytoplasm] + 4 GDP [cytoplasm] + YLR047C_M8_GNG_G4_mature_CPY_G1 [vacuole]

6396. YLR047C M8 GNG G4 mature CPYII Vps4p Vps27p Apl6p Aps3p Apm3p Apl5p Vam3p
   H2O [cytoplasm] + ATP [cytoplasm] + YLR047C_M8_GNG_G4_mature_CPY_G1 [vacuole] -> H+ [cytoplasm] + phosphate [cytoplasm] + ADP [cytoplasm] + YLR047C_folding [vacuole]

6397. r_4275_1_fwd_complex_formation
   YLR047C_folding [vacuole] -> r_4275_1_fwd_complex [cytoplasm]

6398. r_4275_1_rvs_complex_formation
   YLR047C_folding [vacuole] -> r_4275_1_rvs_complex [cytoplasm]

6399. YLR056W_Post_translation_PSTA_sec_BIP_NEFS_complex
   9 H2O [cytoplasm] + 9 ATP [cytoplasm] + YLR056W_translocate_3 [cytoplasm] -> 9 H+ [cytoplasm] + 9 phosphate [cytoplasm] + 9 ADP [cytoplasm] + YLR056W [endoplasmic reticulum]

6400. YLR056W_ERADM_sec_Sbh1p_Sss1p_Ssh1p_Cdc48p_Ubx2p_Ufd1p_Npl4p_complex
   8 Ubiquitin_for_Transfer [cytoplasm] + YLR056W_misf_G5 [endoplasmic reticulum] -> 8 Ubiquitin [cytoplasm] + YLR056W_misf_G6 [cytoplasm]

6401. YLR056W_COPII_common_ERGLA_Sec12p_Sar1p_Sec23p_Sec24p_Erv29p COPII formation
   YLR056W_COP_coated [endoplasmic reticulum] -> YLR056W_COP_coated [cytoplasm]

6402. YLR056W_COPII_common_ERGLA_Ypt1p_Uso1p_bug1p_Bet3p_Bet5p_Trs20p_Trs23p_Trs31p_Trs33p COPII fusion
   H2O [cytoplasm] + GTP [cytoplasm] + YLR056W_COP_coated [cytoplasm] -> H+ [cytoplasm] + phosphate [cytoplasm] + GDP [cytoplasm] + YLR056W [Golgi]

6403. YLR056W mature GLER COPI formation Arf1p Gea1p Gea2p Rer1p Erd2p Cop1p Sec26p Sec27p Sec21p Ret2p Sec28p Ret3p
   2 H2O [cytoplasm] + 2 GTP [cytoplasm] + YLR056W_mature [Golgi] -> 2 H+ [cytoplasm] + 2 phosphate [cytoplasm] + 2 GDP [cytoplasm] + YLR056W_mature_COPI_G1 [cytoplasm]

6404. YLR056W mature GLER COPI uncoating and fission Rer1p Ret2p Cop1p Sec27p Sec21p Bet1p
   YLR056W_mature_COPI_G1 [cytoplasm] -> YLR056W_mature [endoplasmic reticulum]

6405. YLR056W_mature_GLER3_final demand
   YLR056W_mature [endoplasmic reticulum] -> YLR056W_folding [endoplasmic reticulum membrane]

6406. r_0242_complex_formation
   YLR056W_folding [endoplasmic reticulum membrane] -> r_0242_complex [cytoplasm]

6407. YLR057W Signal peptidase
   H2O [cytoplasm] + YLR057W_translocate_3 [cytoplasm] -> YLR057W [endoplasmic reticulum] + YLR057W_sp [endoplasmic reticulum]

6408. YLR057W_export sp to cytosol
   YLR057W_sp [endoplasmic reticulum] -> YLR057W_sp [cytoplasm]

6409. YLR057W_DSB_M9_Survaliancecplx formation of misfoled protein_Yos9p_Hrd1p_Hrd3p
   8 Ubiquitin_for_Transfer [cytoplasm] + YLR057W_DSB_M9_misf_G5 [endoplasmic reticulum] -> 8 Ubiquitin [cytoplasm] + YLR057W_DSB_M9_misf_G6 [cytoplasm]

6410. YLR057W DSB M9 ERAD sec Dsk2p Rad23p Png1p Uba1p complex
   YLR057W_DSB_M9_misf_G6 [cytoplasm] -> 2 N-acetyl-alpha-D-glucosamine 1-phosphate [cytoplasm] + 7 D-mannose [endoplasmic reticulum] + YLR057W_misfolding [cytoplasm]

6411. YLR057W_DSB_M8_COPII_common_ERGLA_Sec12p_Sar1p_Sec23p_Sec24p_Erv29p COPII formation
   YLR057W_DSB_M8_COP_coated [endoplasmic reticulum] -> YLR057W_DSB_M8_COP_coated [cytoplasm]

6412. YLR057W_DSB_M8_COPII_common_ERGLA_Ypt1p_Uso1p_bug1p_Bet3p_Bet5p_Trs20p_Trs23p_Trs31p_Trs33p COPII fusion
   H2O [cytoplasm] + GTP [cytoplasm] + YLR057W_DSB_M8_COP_coated [cytoplasm] -> H+ [cytoplasm] + phosphate [cytoplasm] + GDP [cytoplasm] + YLR057W_DSB_M8 [Golgi]

6413. YLR057W DSB M8 GNG G4 mature transportFromGolgiToOthercompartment
   YLR057W_DSB_M8_GNG_G4_mature [Golgi] -> YLR057W_folding [Golgi membrane]

6414. r_4271_2_fwd_complex_formation
   YLR057W_folding [Golgi membrane] -> r_4271_2_fwd_complex [cytoplasm]

6415. r_4271_2_rvs_complex_formation
   YLR057W_folding [Golgi membrane] -> r_4271_2_rvs_complex [cytoplasm]

6416. r_4272_2_fwd_complex_formation
   YLR057W_folding [Golgi membrane] -> r_4272_2_fwd_complex [cytoplasm]

6417. r_4272_2_rvs_complex_formation
   YLR057W_folding [Golgi membrane] -> r_4272_2_rvs_complex [cytoplasm]

6418. YLR081W_Post_translation_PSTA_sec_BIP_NEFS_complex
   14 H2O [cytoplasm] + 14 ATP [cytoplasm] + YLR081W_translocate_3 [cytoplasm] -> 14 H+ [cytoplasm] + 14 phosphate [cytoplasm] + 14 ADP [cytoplasm] + YLR081W [endoplasmic reticulum]

6419. YLR081W_Survaliancecplx formation of misfoled protein_Yos9p_Hrd1p_Hrd3p
   8 Ubiquitin_for_Transfer [cytoplasm] + YLR081W_misf_G5 [endoplasmic reticulum] -> 8 Ubiquitin [cytoplasm] + YLR081W_misf_G6 [cytoplasm]

6420. YLR081W_COPII_common_ERGLA_Sec12p_Sar1p_Sec23p_Sec24p_Erv29p COPII formation
   YLR081W_COP_coated [endoplasmic reticulum] -> YLR081W_COP_coated [cytoplasm]

6421. YLR081W_COPII_common_ERGLA_Ypt1p_Uso1p_bug1p_Bet3p_Bet5p_Trs20p_Trs23p_Trs31p_Trs33p COPII fusion
   H2O [cytoplasm] + GTP [cytoplasm] + YLR081W_COP_coated [cytoplasm] -> H+ [cytoplasm] + phosphate [cytoplasm] + GDP [cytoplasm] + YLR081W [Golgi]

6422. YLR081W mature LDSV Arf1p Sec3p Sec5p Sec6p Sec8p Sec10p Sec15p Exo70p Exo84p Sec4p Chc1p Clc1p
   H2O [cytoplasm] + GTP [cytoplasm] + YLR081W_mature [Golgi] -> H+ [cytoplasm] + phosphate [cytoplasm] + GDP [cytoplasm] + YLR081W_folding [cell envelope]

6423. r_1135_4_complex_formation
   YLR081W_folding [cell envelope] -> r_1135_4_complex [cytoplasm]

6424. r_1166_16_complex_formation
   YLR081W_folding [cell envelope] -> r_1166_16_complex [cytoplasm]

6425. Importing YLR089C into m
   YLR089C_peptide [cytoplasm] -> YLR089C_peptide [mitochondrion]

6426. export YLR089C subunit from m
   YLR089C_subunit [mitochondrion] -> YLR089C_subunit [cytoplasm]

6427. YLR092W_Post_translation_PSTA_sec_BIP_NEFS_complex
   22 H2O [cytoplasm] + 22 ATP [cytoplasm] + YLR092W_translocate_3 [cytoplasm] -> 22 H+ [cytoplasm] + 22 phosphate [cytoplasm] + 22 ADP [cytoplasm] + YLR092W [endoplasmic reticulum]

6428. YLR092W_Survaliancecplx formation of misfoled protein_Yos9p_Hrd1p_Hrd3p
   8 Ubiquitin_for_Transfer [cytoplasm] + YLR092W_misf_G5 [endoplasmic reticulum] -> 8 Ubiquitin [cytoplasm] + YLR092W_misf_G6 [cytoplasm]

6429. YLR092W_COPII_common_ERGLA_Sec12p_Sar1p_Sec23p_Sec24p_Erv29p COPII formation
   YLR092W_COP_coated [endoplasmic reticulum] -> YLR092W_COP_coated [cytoplasm]

6430. YLR092W_COPII_common_ERGLA_Ypt1p_Uso1p_bug1p_Bet3p_Bet5p_Trs20p_Trs23p_Trs31p_Trs33p COPII fusion
   H2O [cytoplasm] + GTP [cytoplasm] + YLR092W_COP_coated [cytoplasm] -> H+ [cytoplasm] + phosphate [cytoplasm] + GDP [cytoplasm] + YLR092W [Golgi]

6431. YLR092W mature LDSV Arf1p Sec3p Sec5p Sec6p Sec8p Sec10p Sec15p Exo70p Exo84p Sec4p Chc1p Clc1p
   H2O [cytoplasm] + GTP [cytoplasm] + YLR092W_mature [Golgi] -> H+ [cytoplasm] + phosphate [cytoplasm] + GDP [cytoplasm] + YLR092W_folding [cell envelope]

6432. r_1266_2_complex_formation
   YLR092W_folding [cell envelope] -> r_1266_2_complex [cytoplasm]

6433. YLR100W_Post_translation_PSTA_sec_BIP_NEFS_complex
   9 H2O [cytoplasm] + 9 ATP [cytoplasm] + YLR100W_translocate_3 [cytoplasm] -> 9 H+ [cytoplasm] + 9 phosphate [cytoplasm] + 9 ADP [cytoplasm] + YLR100W [endoplasmic reticulum]

6434. YLR100W_Survaliancecplx formation of misfoled protein_Yos9p_Hrd1p_Hrd3p
   8 Ubiquitin_for_Transfer [cytoplasm] + YLR100W_misf_G5 [endoplasmic reticulum] -> 8 Ubiquitin [cytoplasm] + YLR100W_misf_G6 [cytoplasm]

6435. YLR100W_COPII_common_ERGLA_Sec12p_Sar1p_Sec23p_Sec24p_Erv29p COPII formation
   YLR100W_COP_coated [endoplasmic reticulum] -> YLR100W_COP_coated [cytoplasm]

6436. YLR100W_COPII_common_ERGLA_Ypt1p_Uso1p_bug1p_Bet3p_Bet5p_Trs20p_Trs23p_Trs31p_Trs33p COPII fusion
   H2O [cytoplasm] + GTP [cytoplasm] + YLR100W_COP_coated [cytoplasm] -> H+ [cytoplasm] + phosphate [cytoplasm] + GDP [cytoplasm] + YLR100W [Golgi]

6437. YLR100W mature GLER COPI formation Arf1p Gea1p Gea2p Rer1p Erd2p Cop1p Sec26p Sec27p Sec21p Ret2p Sec28p Ret3p
   2 H2O [cytoplasm] + 2 GTP [cytoplasm] + YLR100W_mature [Golgi] -> 2 H+ [cytoplasm] + 2 phosphate [cytoplasm] + 2 GDP [cytoplasm] + YLR100W_mature_COPI_G1 [cytoplasm]

6438. YLR100W mature GLER COPI uncoating and fission Rer1p Ret2p Cop1p Sec27p Sec21p Bet1p
   YLR100W_mature_COPI_G1 [cytoplasm] -> YLR100W_mature [endoplasmic reticulum]

6439. YLR100W_mature_GLER3_final demand
   YLR100W_mature [endoplasmic reticulum] -> YLR100W_folding [endoplasmic reticulum membrane]

6440. r_0236_complex_formation
   YLR100W_folding [endoplasmic reticulum membrane] -> r_0236_complex [cytoplasm]

6441. r_0237_complex_formation
   YLR100W_folding [endoplasmic reticulum membrane] -> r_0237_complex [cytoplasm]

6442. YLR109W_Post_translation_PSTA_sec_BIP_NEFS_complex
   4 H2O [cytoplasm] + 4 ATP [cytoplasm] + YLR109W_translocate_3 [cytoplasm] -> 4 H+ [cytoplasm] + 4 phosphate [cytoplasm] + 4 ADP [cytoplasm] + YLR109W [endoplasmic reticulum]

6443. YLR109W_DSB_Survaliancecplx formation of misfoled protein_Yos9p_Hrd1p_Hrd3p
   8 Ubiquitin_for_Transfer [cytoplasm] + YLR109W_DSB_misf_G5 [endoplasmic reticulum] -> 8 Ubiquitin [cytoplasm] + YLR109W_DSB_misf_G6 [cytoplasm]

6444. YLR109W_DSB_COPII_common_ERGLA_Sec12p_Sar1p_Sec23p_Sec24p_Erv29p COPII formation
   YLR109W_DSB_COP_coated [endoplasmic reticulum] -> YLR109W_DSB_COP_coated [cytoplasm]

6445. YLR109W_DSB_COPII_common_ERGLA_Ypt1p_Uso1p_bug1p_Bet3p_Bet5p_Trs20p_Trs23p_Trs31p_Trs33p COPII fusion
   H2O [cytoplasm] + GTP [cytoplasm] + YLR109W_DSB_COP_coated [cytoplasm] -> H+ [cytoplasm] + phosphate [cytoplasm] + GDP [cytoplasm] + YLR109W_DSB [Golgi]

6446. YLR109W DSB mature transportFromGolgiToOthercompartment
   YLR109W_DSB_mature [Golgi] -> YLR109W_folding [cytoplasm]

6447. YLR130C Signal peptidase
   H2O [cytoplasm] + YLR130C_translocate_3 [cytoplasm] -> YLR130C [endoplasmic reticulum] + YLR130C_sp [endoplasmic reticulum]

6448. YLR130C_export sp to cytosol
   YLR130C_sp [endoplasmic reticulum] -> YLR130C_sp [cytoplasm]

6449. YLR130C_Survaliancecplx formation of misfoled protein_Yos9p_Hrd1p_Hrd3p
   8 Ubiquitin_for_Transfer [cytoplasm] + YLR130C_misf_G5 [endoplasmic reticulum] -> 8 Ubiquitin [cytoplasm] + YLR130C_misf_G6 [cytoplasm]

6450. YLR130C_COPII_common_ERGLA_Sec12p_Sar1p_Sec23p_Sec24p_Erv29p COPII formation
   YLR130C_COP_coated [endoplasmic reticulum] -> YLR130C_COP_coated [cytoplasm]

6451. YLR130C_COPII_common_ERGLA_Ypt1p_Uso1p_bug1p_Bet3p_Bet5p_Trs20p_Trs23p_Trs31p_Trs33p COPII fusion
   H2O [cytoplasm] + GTP [cytoplasm] + YLR130C_COP_coated [cytoplasm] -> H+ [cytoplasm] + phosphate [cytoplasm] + GDP [cytoplasm] + YLR130C [Golgi]

6452. YLR130C mature LDSV Arf1p Sec3p Sec5p Sec6p Sec8p Sec10p Sec15p Exo70p Exo84p Sec4p Chc1p Clc1p
   H2O [cytoplasm] + GTP [cytoplasm] + YLR130C_mature [Golgi] -> H+ [cytoplasm] + phosphate [cytoplasm] + GDP [cytoplasm] + YLR130C_folding [cell envelope]

6453. r_4591_2_fwd_complex_formation
   YLR130C_folding [cell envelope] -> r_4591_2_fwd_complex [cytoplasm]

6454. r_4591_2_rvs_complex_formation
   YLR130C_folding [cell envelope] -> r_4591_2_rvs_complex [cytoplasm]

6455. YLR138W_Post_translation_PSTA_sec_BIP_NEFS_complex
   25 H2O [cytoplasm] + 25 ATP [cytoplasm] + YLR138W_translocate_3 [cytoplasm] -> 25 H+ [cytoplasm] + 25 phosphate [cytoplasm] + 25 ADP [cytoplasm] + YLR138W [endoplasmic reticulum]

6456. YLR138W_Survaliancecplx formation of misfoled protein_Yos9p_Hrd1p_Hrd3p
   8 Ubiquitin_for_Transfer [cytoplasm] + YLR138W_misf_G5 [endoplasmic reticulum] -> 8 Ubiquitin [cytoplasm] + YLR138W_misf_G6 [cytoplasm]

6457. YLR138W_COPII_common_ERGLA_Sec12p_Sar1p_Sec23p_Sec24p_Erv29p COPII formation
   YLR138W_COP_coated [endoplasmic reticulum] -> YLR138W_COP_coated [cytoplasm]

6458. YLR138W_COPII_common_ERGLA_Ypt1p_Uso1p_bug1p_Bet3p_Bet5p_Trs20p_Trs23p_Trs31p_Trs33p COPII fusion
   H2O [cytoplasm] + GTP [cytoplasm] + YLR138W_COP_coated [cytoplasm] -> H+ [cytoplasm] + phosphate [cytoplasm] + GDP [cytoplasm] + YLR138W [Golgi]

6459. YLR138W mature LDSV Arf1p Sec3p Sec5p Sec6p Sec8p Sec10p Sec15p Exo70p Exo84p Sec4p Chc1p Clc1p
   H2O [cytoplasm] + GTP [cytoplasm] + YLR138W_mature [Golgi] -> H+ [cytoplasm] + phosphate [cytoplasm] + GDP [cytoplasm] + YLR138W_folding [cell envelope]

6460. r_1258_2_fwd_complex_formation
   2 YLR138W_folding [cell envelope] -> r_1258_2_fwd_complex [cytoplasm]

6461. r_1258_2_rvs_complex_formation
   2 YLR138W_folding [cell envelope] -> r_1258_2_rvs_complex [cytoplasm]

6462. Importing YLR142W into m
   YLR142W_peptide [cytoplasm] -> YLR142W_peptide [mitochondrion]

6463. export YLR142W subunit from m
   YLR142W_subunit [mitochondrion] -> YLR142W_subunit [cytoplasm]

6464. Importing YLR151C into p
   YLR151C_peptide [cytoplasm] -> YLR151C_peptide [peroxisome]

6465. export YLR151C subunit from p
   YLR151C_subunit [peroxisome] -> YLR151C_subunit [cytoplasm]

6466. YLR155C Signal peptidase
   H2O [cytoplasm] + YLR155C_translocate_3 [cytoplasm] -> YLR155C [endoplasmic reticulum] + YLR155C_sp [endoplasmic reticulum]

6467. YLR155C_export sp to cytosol
   YLR155C_sp [endoplasmic reticulum] -> YLR155C_sp [cytoplasm]

6468. YLR155C_M9_Survaliancecplx formation of misfoled protein_Yos9p_Hrd1p_Hrd3p
   8 Ubiquitin_for_Transfer [cytoplasm] + YLR155C_M9_misf_G5 [endoplasmic reticulum] -> 8 Ubiquitin [cytoplasm] + YLR155C_M9_misf_G6 [cytoplasm]

6469. YLR155C M9 ERAD sec Dsk2p Rad23p Png1p Uba1p complex
   YLR155C_M9_misf_G6 [cytoplasm] -> 6 N-acetyl-alpha-D-glucosamine 1-phosphate [cytoplasm] + 21 D-mannose [endoplasmic reticulum] + YLR155C_misfolding [cytoplasm]

6470. YLR155C_M8_COPII_common_ERGLA_Sec12p_Sar1p_Sec23p_Sec24p_Erv29p COPII formation
   YLR155C_M8_COP_coated [endoplasmic reticulum] -> YLR155C_M8_COP_coated [cytoplasm]

6471. YLR155C_M8_COPII_common_ERGLA_Ypt1p_Uso1p_bug1p_Bet3p_Bet5p_Trs20p_Trs23p_Trs31p_Trs33p COPII fusion
   H2O [cytoplasm] + GTP [cytoplasm] + YLR155C_M8_COP_coated [cytoplasm] -> H+ [cytoplasm] + phosphate [cytoplasm] + GDP [cytoplasm] + YLR155C_M8 [Golgi]

6472. YLR155C M8 GNG G4 mature HDSVI Arf1p Pep12p Swa2p Chc1p Clc1p Apl4p Apl2p Apm1p Aps1p
   H2O [cytoplasm] + GTP [cytoplasm] + YLR155C_M8_GNG_G4_mature [Golgi] -> H+ [cytoplasm] + phosphate [cytoplasm] + GDP [cytoplasm] + YLR155C_M8_GNG_G4_mature [cell envelope]

6473. YLR155C M8 GNG G4 mature HDSVII Vps1p Chc1p Clc1p
   H2O [cytoplasm] + GTP [cytoplasm] + YLR155C_M8_GNG_G4_mature [cell envelope] -> H+ [cytoplasm] + phosphate [cytoplasm] + GDP [cytoplasm] + YLR155C_folding [extracellular]

6474. r_0680_1_complex_formation
   YLR155C_folding [extracellular] -> r_0680_1_complex [cytoplasm]

6475. YLR157C Signal peptidase
   H2O [cytoplasm] + YLR157C_translocate_3 [cytoplasm] -> YLR157C [endoplasmic reticulum] + YLR157C_sp [endoplasmic reticulum]

6476. YLR157C_export sp to cytosol
   YLR157C_sp [endoplasmic reticulum] -> YLR157C_sp [cytoplasm]

6477. YLR157C_M9_Survaliancecplx formation of misfoled protein_Yos9p_Hrd1p_Hrd3p
   8 Ubiquitin_for_Transfer [cytoplasm] + YLR157C_M9_misf_G5 [endoplasmic reticulum] -> 8 Ubiquitin [cytoplasm] + YLR157C_M9_misf_G6 [cytoplasm]

6478. YLR157C M9 ERAD sec Dsk2p Rad23p Png1p Uba1p complex
   YLR157C_M9_misf_G6 [cytoplasm] -> 6 N-acetyl-alpha-D-glucosamine 1-phosphate [cytoplasm] + 21 D-mannose [endoplasmic reticulum] + YLR157C_misfolding [cytoplasm]

6479. YLR157C_M8_COPII_common_ERGLA_Sec12p_Sar1p_Sec23p_Sec24p_Erv29p COPII formation
   YLR157C_M8_COP_coated [endoplasmic reticulum] -> YLR157C_M8_COP_coated [cytoplasm]

6480. YLR157C_M8_COPII_common_ERGLA_Ypt1p_Uso1p_bug1p_Bet3p_Bet5p_Trs20p_Trs23p_Trs31p_Trs33p COPII fusion
   H2O [cytoplasm] + GTP [cytoplasm] + YLR157C_M8_COP_coated [cytoplasm] -> H+ [cytoplasm] + phosphate [cytoplasm] + GDP [cytoplasm] + YLR157C_M8 [Golgi]

6481. YLR157C M8 GNG G4 mature HDSVI Arf1p Pep12p Swa2p Chc1p Clc1p Apl4p Apl2p Apm1p Aps1p
   H2O [cytoplasm] + GTP [cytoplasm] + YLR157C_M8_GNG_G4_mature [Golgi] -> H+ [cytoplasm] + phosphate [cytoplasm] + GDP [cytoplasm] + YLR157C_M8_GNG_G4_mature [cell envelope]

6482. YLR157C M8 GNG G4 mature HDSVII Vps1p Chc1p Clc1p
   H2O [cytoplasm] + GTP [cytoplasm] + YLR157C_M8_GNG_G4_mature [cell envelope] -> H+ [cytoplasm] + phosphate [cytoplasm] + GDP [cytoplasm] + YLR157C_folding [extracellular]

6483. r_0680_2_complex_formation
   YLR157C_folding [extracellular] -> r_0680_2_complex [cytoplasm]

6484. YLR158C Signal peptidase
   H2O [cytoplasm] + YLR158C_translocate_3 [cytoplasm] -> YLR158C [endoplasmic reticulum] + YLR158C_sp [endoplasmic reticulum]

6485. YLR158C_export sp to cytosol
   YLR158C_sp [endoplasmic reticulum] -> YLR158C_sp [cytoplasm]

6486. YLR158C_M9_Survaliancecplx formation of misfoled protein_Yos9p_Hrd1p_Hrd3p
   8 Ubiquitin_for_Transfer [cytoplasm] + YLR158C_M9_misf_G5 [endoplasmic reticulum] -> 8 Ubiquitin [cytoplasm] + YLR158C_M9_misf_G6 [cytoplasm]

6487. YLR158C M9 ERAD sec Dsk2p Rad23p Png1p Uba1p complex
   YLR158C_M9_misf_G6 [cytoplasm] -> 6 N-acetyl-alpha-D-glucosamine 1-phosphate [cytoplasm] + 21 D-mannose [endoplasmic reticulum] + YLR158C_misfolding [cytoplasm]

6488. YLR158C_M8_COPII_common_ERGLA_Sec12p_Sar1p_Sec23p_Sec24p_Erv29p COPII formation
   YLR158C_M8_COP_coated [endoplasmic reticulum] -> YLR158C_M8_COP_coated [cytoplasm]

6489. YLR158C_M8_COPII_common_ERGLA_Ypt1p_Uso1p_bug1p_Bet3p_Bet5p_Trs20p_Trs23p_Trs31p_Trs33p COPII fusion
   H2O [cytoplasm] + GTP [cytoplasm] + YLR158C_M8_COP_coated [cytoplasm] -> H+ [cytoplasm] + phosphate [cytoplasm] + GDP [cytoplasm] + YLR158C_M8 [Golgi]

6490. YLR158C M8 GNG G4 mature HDSVI Arf1p Pep12p Swa2p Chc1p Clc1p Apl4p Apl2p Apm1p Aps1p
   H2O [cytoplasm] + GTP [cytoplasm] + YLR158C_M8_GNG_G4_mature [Golgi] -> H+ [cytoplasm] + phosphate [cytoplasm] + GDP [cytoplasm] + YLR158C_M8_GNG_G4_mature [cell envelope]

6491. YLR158C M8 GNG G4 mature HDSVII Vps1p Chc1p Clc1p
   H2O [cytoplasm] + GTP [cytoplasm] + YLR158C_M8_GNG_G4_mature [cell envelope] -> H+ [cytoplasm] + phosphate [cytoplasm] + GDP [cytoplasm] + YLR158C_folding [extracellular]